NT5072 (franciscozorrilla/melanie_screen_GEMs): Fatty Acid Metabolism
Organism: an organism or community that the file does not name
5 reactions.
The model file names no subsystems; reactions are grouped by the subsystem or pathway that their identifiers have in BiGG, VMH, KEGG or MetaCyc, so a group may be only a fragment of its pathway.

reaction | equation | compartment | EC | gene rule | PMID
FAO1: Fatty acid oxidation (tetradecanoate) | ATP + 7 CoA + 6 FAD + 6 H2O + 6 NAD+ + Tetradecanoate (n-C14:0) -> 7 Acetyl-CoA + AMP + 6 FADH2 + 6 H+ + 6 NADH + Diphosphate | cytosol | - | - | -
FAO10 | ATP + 9 CoA + 7 FAD + 8 H2O + 8 NAD+ + Octadecenoate (n-C18:1) -> 9 Acetyl-CoA + AMP + 7 FADH2 + 8 H+ + 8 NADH + Diphosphate | cytosol | - | - | -
FAO11 | ATP + 8 CoA + 6 FAD + 7 H2O + Hexadecenoate (n-C16:1) + 7 NAD+ -> 8 Acetyl-CoA + AMP + 6 FADH2 + 7 H+ + 7 NADH + Diphosphate | cytosol | - | - | -
FAO3: Fatty acid oxidation (octadecanoate) | ATP + 9 CoA + 8 FAD + 8 H2O + 8 NAD+ + Octadecanoate (n-C18:0) -> 9 Acetyl-CoA + AMP + 8 FADH2 + 8 H+ + 8 NADH + Diphosphate | cytosol | - | - | -
PLCD | H2O + Phosphatidyl 1D myo inositol -> 1,2-Diacyl-sn-glycerol (dihexadecanoyl, n-C16:0) + H+ + 1D-myo-Inositol 1-phosphate | cytosol | - | - | -